A KEGG organism pathway
Organism: Azoarcus sp. DN11 (Prokaryotes > Bacteria > Betaproteobacteria > Azoarcus)
Genes are placed on KEGG's reference pathway by orthology. The organism may not use every step.

Reaction sequence 1 (genes listed for only part of it):
1) L-Glutamate => 4-Aminobutanoate. Reaction R00261. No gene is listed for this step.
2) 4-Aminobutanoate <=> Succinate semialdehyde. 4-Aminobutanoate + 2-Oxoglutarate <=> Succinate semialdehyde + L-Glutamate (R01648, EC 2.6.1.19). Catalysed by 4-aminobutyrate aminotransferase / (S)-3-amino-2-methylpropionate transaminase / 5-aminovalerate transaminase: CDA09_10810.
3) Succinate semialdehyde => Succinate. Succinate semialdehyde + NAD+ + H2O <=> Succinate + NADH + H+ (R00713, EC 1.2.1.16). Catalysed by succinate-semialdehyde dehydrogenase / glutarate-semialdehyde dehydrogenase: gabD (CDA09_14495). Alternatively: Succinate semialdehyde + NADP+ + H2O <=> Succinate + NADPH + H+ (R00714, EC 1.2.1.16, 1.2.1.79). Catalysed by succinate-semialdehyde dehydrogenase / glutarate-semialdehyde dehydrogenase: gabD.

Reaction sequence 2 (genes listed for only part of it):
1) Acetyl-CoA <=> Acetoacetyl-CoA. 2 Acetyl-CoA <=> CoA + Acetoacetyl-CoA (R00238, EC 2.3.1.9). Catalysed by acetyl-CoA C-acetyltransferase: CDA09_14715, CDA09_09485, CDA09_09525, CDA09_15955, CDA09_09660, CDA09_09265, CDA09_21800, CDA09_20535, CDA09_16970, CDA09_17045, CDA09_02265.
2) Acetoacetyl-CoA + Acetyl-CoA => (S)-3-Hydroxy-3-methylglutaryl-CoA. Reaction R01978. No gene is listed for this step.
3) (S)-3-Hydroxy-3-methylglutaryl-CoA => Acetoacetate + Acetyl-CoA. (S)-3-Hydroxy-3-methylglutaryl-CoA <=> Acetyl-CoA + Acetoacetate (R01360, EC 4.1.3.4). Catalysed by hydroxymethylglutaryl-CoA lyase: CDA09_02280.
4) Acetoacetate <=> (R)-3-Hydroxybutanoate. (R)-3-Hydroxybutanoate + NAD+ <=> Acetoacetate + NADH + H+ (R01361, EC 1.1.1.30). Catalysed by 3-hydroxybutyrate dehydrogenase: CDA09_16630.
5) From the product of step 3: Acetoacetate => Acetone. Reaction R01366. No gene is listed for this step.

Further reactions:
  Acetoacetate <=> Acetoacetyl-CoA. Succinyl-CoA + Acetoacetate <=> Succinate + Acetoacetyl-CoA (R00410, EC 2.8.3.5). Catalysed by 3-oxoacid CoA-transferase subunit A: CDA09_19325; 3-oxoacid CoA-transferase subunit B: CDA09_19320.
  Acetoacetate => Acetoacetyl-CoA. ATP + Acetoacetate + CoA <=> AMP + Diphosphate + Acetoacetyl-CoA (R01357, EC 6.2.1.16). Catalysed by acetoacetyl-CoA synthetase: CDA09_05675, CDA09_08840.
  Succinate <=> Fumarate. Quinone + Succinate <=> Hydroquinone + Fumarate (R02164, EC 1.3.5.1). Catalysed by succinate dehydrogenase flavoprotein subunit: sdhA (CDA09_13210); succinate dehydrogenase iron-sulfur subunit: sdhB (CDA09_12985), sdhB (CDA09_13205); succinate dehydrogenase cytochrome b subunit: sdhC (CDA09_12975), sdhC (CDA09_13220); succinate dehydrogenase membrane anchor subunit: sdhD (CDA09_12980), sdhD (CDA09_13215).
  Pyruvate => (S)-2-Acetolactate. (S)-2-Acetolactate + CO2 <=> 2 Pyruvate (R00226, EC 2.2.1.6). Catalysed by acetolactate synthase I/II/III large subunit: ilvB (CDA09_06150), ilvB (CDA09_16490); acetolactate synthase I/III small subunit: CDA09_06145, CDA09_16485.
  Diacetyl => (S)-Acetoin. Diacetyl + NADH + H+ <=> (S)-Acetoin + NAD+ (R09078, EC 1.1.1.304). Catalysed by meso-butanediol dehydrogenase / (S,S)-butanediol dehydrogenase / diacetyl reductase: CDA09_09795.
  (S)-Acetoin <=> (S,S)-Butane-2,3-diol. (S,S)-Butane-2,3-diol + NAD+ <=> (S)-Acetoin + NADH + H+ (R03707, EC 1.1.1.76). Catalysed by meso-butanediol dehydrogenase / (S,S)-butanediol dehydrogenase / diacetyl reductase: CDA09_09795.
  Pyruvate => Acetyl-CoA. 2 Reduced ferredoxin + Acetyl-CoA + CO2 + 2 H+ <=> 2 Oxidized ferredoxin + Pyruvate + CoA (R01196, EC 1.2.7.11). Catalysed by 2-oxoglutarate/2-oxoacid ferredoxin oxidoreductase subunit alpha: CDA09_15545, CDA09_08650, CDA09_21760; 2-oxoglutarate/2-oxoacid ferredoxin oxidoreductase subunit beta: CDA09_15540, CDA09_08655, CDA09_21755.
  Butanal => Butanoyl-CoA. Butanal + CoA + NAD+ <=> Butanoyl-CoA + NADH + H+ (R01172, EC 1.2.1.10, 1.2.1.87). Catalysed by acetaldehyde/propanal dehydrogenase: CDA09_10455, CDA09_09960, CDA09_10330, CDA09_21435.
  Butanoyl-CoA => Crotonoyl-CoA. Butanoyl-CoA + FAD <=> FADH2 + Crotonoyl-CoA (R01175, EC 1.3.8.1). Catalysed by butyryl-CoA dehydrogenase: CDA09_02270.
  Crotonoyl-CoA <=> (S)-3-Hydroxybutanoyl-CoA. (S)-3-Hydroxybutanoyl-CoA <=> Crotonoyl-CoA + H2O (R03026, EC 4.2.1.150, 4.2.1.17). Catalysed by enoyl-CoA hydratase: CDA09_04205, CDA09_11795, CDA09_09380; short-chain-enoyl-CoA hydratase: CDA09_22590, CDA09_13565; 3-hydroxyacyl-CoA dehydrogenase / enoyl-CoA hydratase / 3-hydroxybutyryl-CoA epimerase: CDA09_09520, CDA09_20530.
  (S)-3-Hydroxybutanoyl-CoA <=> Acetoacetyl-CoA. (S)-3-Hydroxybutanoyl-CoA + NAD+ <=> Acetoacetyl-CoA + NADH + H+ (R01975, EC 1.1.1.35). Catalysed by 3-hydroxyacyl-CoA dehydrogenase / enoyl-CoA hydratase / 3-hydroxybutyryl-CoA epimerase: CDA09_09520, CDA09_20530; 3-hydroxyacyl-CoA dehydrogenase: CDA09_20515, CDA09_17040.
  (S)-3-Hydroxybutanoyl-CoA <=> Acetoacetyl-CoA. (S)-3-Hydroxybutanoyl-CoA + NADP+ <=> Acetoacetyl-CoA + NADPH + H+ (R01976, EC 1.1.1.157). Catalysed by 3-hydroxybutyryl-CoA dehydrogenase: paaC (CDA09_01680), CDA09_11800, CDA09_16520, CDA09_16965, CDA09_13605, paaC (CDA09_22665), CDA09_21790.
  (S)-3-Hydroxybutanoyl-CoA <=> (R)-3-Hydroxybutanoyl-CoA (R03276, EC 5.1.2.3). Catalysed by 3-hydroxyacyl-CoA dehydrogenase / enoyl-CoA hydratase / 3-hydroxybutyryl-CoA epimerase: CDA09_09520, CDA09_20530.
  (R)-3-Hydroxybutanoyl-CoA <=> Acetoacetyl-CoA. (R)-3-Hydroxybutanoyl-CoA + NADP+ <=> Acetoacetyl-CoA + NADPH + H+ (R01977, EC 1.1.1.36). Catalysed by acetoacetyl-CoA reductase: CDA09_16575, CDA09_16580.
  (R)-3-Hydroxybutanoyl-CoA <=> Crotonoyl-CoA. (R)-3-Hydroxybutanoyl-CoA <=> Crotonoyl-CoA + H2O (R03027, EC 4.2.1.55). Catalysed by 3-hydroxybutyryl-CoA dehydratase: CDA09_03280.
  (R)-3-Hydroxybutanoyl-CoA <=> Poly-beta-hydroxybutyrate. n (R)-3-Hydroxybutanoyl-CoA <=> Poly-beta-hydroxybutyrate + n CoA (R04254, EC 2.3.1.304). Catalysed by poly[(R)-3-hydroxyalkanoate] polymerase subunit PhaC: CDA09_16585, CDA09_16830, CDA09_02245.
  Maleic acid <=> Fumarate (R01087, EC 5.2.1.1). Catalysed by maleate isomerase: CDA09_08670.
  2-Hydroxyglutarate <=> 2-Hydroxyglutaryl-CoA. Acetyl-CoA + 2-Hydroxyglutarate <=> Acetate + 2-Hydroxyglutaryl-CoA (R04000, EC 2.8.3.12). Catalysed by glutaconate CoA-transferase, subunit A: CDA09_09190; glutaconate CoA-transferase, subunit B: CDA09_09630, CDA09_09200.
  Succinyl-CoA <=> Succinate. Succinyl-CoA + Acetate <=> Acetyl-CoA + Succinate (R10343, EC 2.8.3.18). Catalysed by succinyl-CoA:acetate CoA-transferase: CDA09_20195.
  meso-2,3-Butanediol <=> (R)-Acetoin. meso-2,3-Butanediol + NAD+ <=> (R)-Acetoin + NADH + H+ (R10505, EC 1.1.1.-). Catalysed by meso-butanediol dehydrogenase / (S,S)-butanediol dehydrogenase / diacetyl reductase: CDA09_09795.

This pathway is Butanoate metabolism - Azoarcus sp. DN11.
KEGG pathway azd00650
Class: Metabolism > Carbohydrate metabolism
